One subsystem of Path2Models BMID000000141473, a genome-scale metabolic model of Shigella dysenteriae serotype 1 (strain Sd197): 38 reactions and 87 genes.
The model assigns no subsystems; reactions are grouped by the KEGG pathway of their KEGG reaction, so a group may be only a fragment of its pathway. Arrows are two-way because the pipeline did not curate directions.

reaction | equation | compartment | EC | gene rule | PMID
acetyl-CoA:phosphate acetyltransferase | CoA + acetyl phosphate(2-) <=> acetyl-CoA(4-) + phosphate | intracellular | 2.3.1.8 | SDY_2493 or MetaCyc_GJEW_2489_MONOMER | -
acetyl-CoA:enzyme N6-(dihydrolipoyl)lysine S-acetyltransferase | dihydrolipoylprotein + acetyl-CoA(4-) <=> CoA + [Dihydrolipoyllysine-residue acetyltransferase] S-acetyldihydrolipoyllysine | intracellular | 2.3.1.12 | SDY_0145 or SDY_0144 or SDY_0146 | -
R03270 | H(+) + [Dihydrolipoyllysine-residue acetyltransferase] S-acetyldihydrolipoyllysine + Thiamine diphosphate <=> 2-Hydroxyethyl-ThPP + Enzyme N6-(lipoyl)lysine | intracellular | 1.2.4.1 | SDY_0144 or SDY_0145 or SDY_0146 | -
pyruvate:thiamin diphosphate acetaldehydetransferase (decarboxylating) | H(+) + H(+) + pyruvate + Thiamine diphosphate <=> CO(2) + 2-Hydroxyethyl-ThPP | intracellular | 1.2.4.1, 2.2.1.6, 4.1.1.1 | SDY_0144 or SDY_0107 or SDY_0108 or SDY_3979 or SDY_3980 or SDY_4154 or SDY_4155 or SDY_0145 or SDY_0146 or MetaCyc_GJEW_143_MONOMER or MetaCyc_GJEW_2388_MONOMER | -
ATP:oxaloacetate carboxy-lyase (transphosphorylating;phosphoenolpyruvate-forming) | CO(2) + ADP + phosphoenolpyruvate <=> ATP + oxaloacetate | intracellular | 4.1.1.49 | SDY_3673 or SDY_3791 or MetaCyc_GJEW_3669_MONOMER | -
(S)-malate:NAD+ oxidoreductase | H(+) + NADH(2-) + oxaloacetate <=> NAD(+) + (S)-malate | intracellular | 1.1.1.299, 1.1.1.37, 1.1.1.38 | SDY_3412 or MetaCyc_GJEW_3408_MONOMER | -
(S)-malate hydro-lyase (fumarate-forming) | H2O + fumarate(2-) <=> (S)-malate | intracellular | 4.2.1.2 | SDY_1827 or SDY_1828 or SDY_4231 or MetaCyc_GJEW_1824_MONOMER or MetaCyc_GJEW_4227_MONOMER or MetaCyc_GJEW_1823_MONOMER | -
(S)-Malate:NADP+ oxidoreductase(oxaloacetate-decarboxylating) | CO(2) + pyruvate + NADPH <=> NADP(+) + (S)-malate | intracellular | 1.1.1.38, 1.1.1.39, 1.1.1.40, 4.1.1.3 | SDY_2645 or MetaCyc_GJEW_2641_MONOMER | -
(S)-Malate:(acceptor) oxidoreductase | H(+) + FAD + (S)-malate <=> H(+) + FADH2 + oxaloacetate | intracellular | 1.1.5.4, 1.1.99.16 | SDY_0866 | -
phosphate:oxaloacetate carboxy-lyase (adding phosphate;phosphoenolpyruvate-forming) | H(+) + oxaloacetate + phosphate <=> CO(2) + H2O + phosphoenolpyruvate | intracellular | 4.1.1.31 | SDY_3791 or SDY_3673 | -
pyruvate:ubiquinone oxidoreductase | H2O + pyruvate + Ubiquinone <=> CO(2) + acetate + Ubiquinol | intracellular | 1.2.5.1 | SDY_2392 | -
ATP:acetate phosphotransferase | acetyl phosphate(2-) + ADP <=> acetate + ATP | intracellular | 2.7.2.1, 2.7.2.15 | SDY_2492 or MetaCyc_GJEW_2488_MONOMER | -
Acetyl phosphate phosphohydrolase | H2O + acetyl phosphate(2-) <=> H(+) + acetate + phosphate | intracellular | 3.6.1.7 | SDY_0943 | -
diphosphate:acetate phosphotransferase | acetyl phosphate(2-) + phosphate <=> diphosphate(3-) + acetate | intracellular | 2.7.2.12 | SDY_2492 | -
Acetaldehyde:NAD+ oxidoreductase | H2O + acetaldehyde + NAD(+) <=> 2 H(+) + NADH(2-) + acetate | intracellular | 1.17.1.4, 1.2.1.18, 1.2.1.19, 1.2.1.21, 1.2.1.22, 1.2.1.24, 1.2.1.28, 1.2.1.3, 1.2.1.31, 1.2.1.32, 1.2.1.36, 1.2.1.39, 1.2.1.41, 1.2.1.46, 1.2.1.47, 1.2.1.48, 1.2.1.5, 1.2.1.69, 1.2.1.8, 1.5.1.12 | MetaCyc_GJEW_1527_MONOMER | -
enzyme N6-(dihydrolipoyl)lysine:NAD+ oxidoreductase | H(+) + NADH(2-) + Enzyme N6-(lipoyl)lysine <=> dihydrolipoylprotein + NAD(+) | intracellular | 1.8.1.4 | SDY_0146 or SDY_0664 or SDY_0665 or SDY_0144 or SDY_0145 | -
acetaldehyde:NAD+ oxidoreductase (CoA-acetylating) | H(+) + NADH(2-) + acetyl-CoA(4-) <=> CoA + acetaldehyde + NAD(+) | intracellular | 1.2.1.10 | SDY_1295 or MetaCyc_GJEW_1527_MONOMER | -
(R)-Lactate:NAD+ oxidoreductase | H(+) + NADH(2-) + pyruvate <=> (R)-lactate + NAD(+) | intracellular | 1.1.1.28 | SDY_1464 or SDY_2155 or MetaCyc_GJEW_1460_MONOMER or MetaCyc_GJEW_2151_MONOMER | -
(R)-S-Lactoylglutathione hydrolase | H(+) + (R)-lactate + glutathione <=> (R)-S-lactoylglutathionate(1-) + H2O | intracellular | 3.1.2.6 | SDY_0231 or MetaCyc_GJEW_230_MONOMER | -
(R)-S-Lactoylglutathione methylglyoxal-lyase (isomerizing) | methylglyoxal + glutathione <=> (R)-S-lactoylglutathionate(1-) | intracellular | 4.4.1.5 | SDY_1877 or MetaCyc_GJEW_1873_MONOMER | -
(R)-Lactaldehyde:NAD+ oxidoreductase | H(+) + NADH(2-) + methylglyoxal <=> NAD(+) + (R)-lactaldehyde | intracellular | 1.1.1.21, 1.1.1.78, 1.1.1.79 | SDY_1004 | -
(S)-malate:NAD+ oxidoreductase (decarboxylating) | NAD(+) + (S)-malate <=> NADH(2-) + CO(2) + pyruvate | intracellular | 1.1.1.38, 1.1.1.39, 1.1.1.40, 4.1.1.3 | SDY_2645 or MetaCyc_GJEW_2641_MONOMER or MetaCyc_GJEW_776_MONOMER or MetaCyc_GJEW_1166_MONOMER or MetaCyc_GJEW_1708_MONOMER or MetaCyc_GJEW_2380_MONOMER or MetaCyc_GJEW_2726_MONOMER or MetaCyc_GJEW_2812_MONOMER or MetaCyc_GJEW_3026_MONOMER or MetaCyc_GJEW_3263_MONOMER or MetaCyc_GJEW_3909_MONOMER or MetaCyc_GJEW_4592_MONOMER | -
pyruvate:ferredoxin 2-oxidoreductase (CoA-acetylating) | H(+) + CO(2) + reduced ferredoxin + acetyl-CoA(4-) <=> CoA + oxidized ferredoxin + pyruvate | intracellular | 1.2.7.-, 1.2.7.1 | SDY_0144 or SDY_0145 or SDY_0146 or SDY_0764 or SDY_2358 or SDY_3306 or SDY_3786 or SDY_1461 | -
ATP:pyruvate 2-O-phosphotransferase | pyruvate + ATP <=> H(+) + ADP + phosphoenolpyruvate | intracellular | 2.7.1.40 | SDY_1141 or SDY_1905 or SDY_2714 or SDY_1794 or MetaCyc_GJEW_1137_MONOMER or MetaCyc_GJEW_1901_MONOMER | -
ATP:pyruvate,water phosphotransferase | H2O + pyruvate + ATP <=> 2 H(+) + AMP + phosphoenolpyruvate + phosphate | intracellular | 2.7.9.2 | SDY_1794 or SDY_1141 or SDY_1905 or MetaCyc_GJEW_1790_MONOMER | -
NTP:pyruvate O2-phosphotransferase | pyruvate + ribonucleoside triphosphate <=> ribonucleoside diphosphate + phosphoenolpyruvate | intracellular | 2.7.1.40 | SDY_1141 or SDY_1905 or SDY_1794 | -
GTP:oxaloacetate carboxy-lyase (adding GTP;phosphoenolpyruvate-forming) | H(+) + oxaloacetate + GTP <=> CO(2) + GDP(2-) + phosphoenolpyruvate | intracellular | 4.1.1.32 | SDY_3673 or SDY_3791 | -
ITP:oxaloacetate carboxy-lyase (adding ITP; phosphoenolpyruvate-forming) | H(+) + CO(2) + phosphoenolpyruvate + IDP <=> ITP(3-) + oxaloacetate | intracellular | 4.1.1.32, 4.1.1.49 | SDY_3673 or SDY_3791 | -
(S)-Lactate:oxaloacetate oxidoreductase | pyruvate + (S)-malate <=> (S)-lactate + oxaloacetate | intracellular | 1.1.99.7 | SDY_4038 | -
(S)-Lactate:ferricytochrome-c 2-oxidoreductase | 2 H(+) + pyruvate + 2 ferrocytochrome c <=> (S)-lactate + 2 ferricytochrome c | intracellular | 1.1.2.3 | SDY_4038 | -
(S)-Lactate:NAD+ oxidoreductase | H(+) + NADH(2-) + pyruvate <=> (S)-lactate + NAD(+) | intracellular | 1.1.1.27 | SDY_4038 or MetaCyc_GJEW_3408_MONOMER | -
(S)-lactaldehyde:NAD+ oxidoreductase | H2O + (S)-lactaldehyde + NAD(+) <=> 2 H(+) + NADH(2-) + (S)-lactate | intracellular | 1.2.1.-, 1.2.1.21, 1.2.1.22 | MetaCyc_GJEW_1726_MONOMER | -
(S)-malate:NADP+ oxidoreductase | H(+) + oxaloacetate + NADPH <=> NADP(+) + (S)-malate | intracellular | 1.1.1.299, 1.1.1.82 | SDY_3412 | -
acetyl-CoA:glyoxylate C-acetyltransferase (thioester-hydrolysing, carboxymethyl-forming) | H2O + acetyl-CoA(4-) + glyoxylate <=> H(+) + CoA + (S)-malate | intracellular | 2.3.3.9, 4.1.3.2 | MetaCyc_GJEW_4324_MONOMER | -
Acetyl-CoA:formate C-acetyltransferase | CoA + pyruvate <=> acetyl-CoA(4-) + formate | intracellular | 1.97.1.4, 2.3.1.54 | SDY_0764 or SDY_2358 or SDY_3306 or SDY_3786 or SDY_0144 or SDY_0145 or SDY_0146 or MetaCyc_GJEW_760_MONOMER or MetaCyc_GJEW_2354_MONOMER or MetaCyc_GJEW_3302_MONOMER or MetaCyc_GJEW_3782_MONOMER | -
acetyl-CoA:3-methyl-2-oxobutanoate C-acetyltransferase (thioester-hydrolysing, carboxymethyl-forming) | H2O + acetyl-CoA(4-) + 3-methyl-2-oxobutanoate <=> H(+) + CoA + (2S)-2-isopropylmalate(2-) | intracellular | 2.3.3.13, 4.1.3.12 | SDY_0101 or MetaCyc_GJEW_101_MONOMER | -
Acetyl-CoA:carbon-dioxide ligase (ADP-forming) | H(+) + malonyl-CoA(5-) + ADP + phosphate <=> acetyl-CoA(4-) + ATP + bicarbonate | intracellular | 6.4.1.2 | SDY_0201 or SDY_2515 or SDY_3432 or SDY_3433 | -
Succinate:ubiquinone oxidoreductase | succinate(2-) + Ubiquinone <=> Ubiquinol + fumarate(2-) | intracellular | 1.3.5.1 | SDY_0659 or SDY_0660 or SDY_0661 or SDY_0662 or SDY_4395 or SDY_4396 or SDY_4397 or SDY_4398 | -

Genes: SDY_0144, SDY_0107, SDY_0108, SDY_3979, SDY_3980, SDY_4154, SDY_4155, SDY_0145, SDY_0146, MetaCyc_GJEW_143_MONOMER, MetaCyc_GJEW_2388_MONOMER, SDY_1141, SDY_1905, SDY_2714, SDY_1794, MetaCyc_GJEW_1137_MONOMER, MetaCyc_GJEW_1901_MONOMER, SDY_0664, SDY_0665, SDY_3673, SDY_3791, MetaCyc_GJEW_3669_MONOMER, SDY_1827, SDY_1828, SDY_4231, MetaCyc_GJEW_1824_MONOMER, MetaCyc_GJEW_4227_MONOMER, MetaCyc_GJEW_1823_MONOMER, SDY_3412, MetaCyc_GJEW_3408_MONOMER, SDY_0101, MetaCyc_GJEW_101_MONOMER, SDY_1295, MetaCyc_GJEW_1527_MONOMER, SDY_2493, MetaCyc_GJEW_2489_MONOMER, SDY_2492, MetaCyc_GJEW_2488_MONOMER, MetaCyc_GJEW_1790_MONOMER, SDY_1877, MetaCyc_GJEW_1873_MONOMER, SDY_1464, SDY_2155, MetaCyc_GJEW_1460_MONOMER, MetaCyc_GJEW_2151_MONOMER, SDY_0231, MetaCyc_GJEW_230_MONOMER, SDY_0764, SDY_2358, SDY_3306, SDY_3786, MetaCyc_GJEW_760_MONOMER, MetaCyc_GJEW_2354_MONOMER, MetaCyc_GJEW_3302_MONOMER, MetaCyc_GJEW_3782_MONOMER, SDY_2645, MetaCyc_GJEW_2641_MONOMER, SDY_0866, SDY_4038, SDY_2392, SDY_0201, SDY_2515, SDY_3432, SDY_3433, SDY_1004, SDY_0943, MetaCyc_GJEW_776_MONOMER, MetaCyc_GJEW_1166_MONOMER, MetaCyc_GJEW_1708_MONOMER, MetaCyc_GJEW_2380_MONOMER, MetaCyc_GJEW_2726_MONOMER, MetaCyc_GJEW_2812_MONOMER, MetaCyc_GJEW_3026_MONOMER, MetaCyc_GJEW_3263_MONOMER, MetaCyc_GJEW_3909_MONOMER, MetaCyc_GJEW_4592_MONOMER, SDY_1461, SDY_0659, SDY_0660, SDY_0661, SDY_0662, SDY_4395, SDY_4396, SDY_4397, SDY_4398, MetaCyc_GJEW_4324_MONOMER, MetaCyc_GJEW_1726_MONOMER

Subsystem: Pyruvate metabolism